Cell wall biosynthesis in Escherichia coli KTE180
Subsystem of AGORA2 Escherichia coli KTE180, a genome-scale metabolic model of Escherichia coli KTE180, version 2.01. It holds 40 reactions and 39 genes.

1. R07384 (CDPEAS)
   CMP + 2 H+ + Plasmenylethanolamine <=> 1-Alkenyl-2-acylglycerol + CDP-ethanolamine(1-)  (cytosol)
   Genes: WKY_RS23740 or WP_000964131.1

2. Ethanolamine ammonia-lyase (ETHAAL), EC 4.3.1.7
   Ethanolamine => Acetaldehyde + Ammonium  (cytosol)
   Genes: WKY_RS11265 or (WKY_RS11270 or WP_000372316.1) or (WKY_RS18100 or WP_000423737.1)

3. Ethanolamine phosphorylase (ETHAP), EC 4.99.1.-
   Ethanolamine + phosphate => (2-Aminoethyl)phosphonate + Hydrogen peroxide  (cytosol)
   Genes: WKY_RS06495

4. glucosamine-1-phosphate N-acetyltransferase (G1PACT), EC 2.3.1.157
   Acetyl-CoA + D-Glucosamine 1-phosphate => N-Acetyl-D-glucosamine 1-phosphate + CoA + H+  (cytosol)
   Genes: 1169404.3.4097_5_4.peg

5. glutamine synthetase (uaaAgld) (GLNSP1), EC 6.3.1.2
   ATP + Ammonium + Undecaprenyl-diphospho-N-acetylmuramoyl-(N-acetylglucosamine)-L-alanyl-D-glutamyl-L-lysyl-D-alanyl-D-alanine => ADP + H+ + phosphate + Undecaprenyl-diphospho-N-acetylmuramoyl-(N-acetylglucosamine)-L-alanyl-D-glutaminyl-L-lysyl-D-alanyl-D-alanine  (cytosol)
   Genes: WKY_RS03850

6. 3-hydroxybutyryl-CoA dehydrogenase (HBCD), EC 1.1.1.157
   3-hydroxyadipyl-CoA + NAD+ => 2 H+ + NADH + 3-Oxoadipyl-CoA  (cytosol)

7. Hexadecanoyl(palmitoyl)-glycerol-3-phosphate O-acyltransferase (HDG3PACT)
   Glycerol 3-phosphate + fa6coa,Iso-C16:0 CoA Isohexadecanoyl-CoA <=> 1-hexadecanoyl-sn-glycerol 3-phosphate + CoA  (cytosol)
   Genes: (WP_001272796.1 or WKY_RS02960) or (WKY_RS18305 and WKY_RS08035)

8. phosphoglucosamine mutase (PGAMT), EC 5.4.2.10
   D-Glucosamine 1-phosphate <=> D-Glucosamine 6-phosphate  (cytosol)
   Genes: 1169404.3.3482_3.peg

9. Stearoyl-glycerol-3-phosphate O-acyltransferase (SGAT)
   Glycerol 3-phosphate + Stearoyl-CoA (n-C18:0CoA) => 1-octadecanoyl-sn-glycerol 3-phosphate + CoA  (cytosol)
   Genes: (WKY_RS02960 or WP_001272796.1) or (WKY_RS18305 and WKY_RS08035)

10. Tetradecanoyl-CoA(myristoyl)-glycerol-3-phosphate O-acyltransferase (TDG3PACT)
   Glycerol 3-phosphate + Tetradecanoyl-CoA (n-C14:0CoA) <=> 1-tetradecanoyl-sn-glycerol 3-phosphate + CoA  (cytosol)
   Genes: (WP_001272796.1 or WKY_RS02960) or (WKY_RS08035 and WKY_RS18305)

11. dTDP-4-amino-4,6-dideoxy-D-glucose transaminase (TDPAGTA), EC 2.6.1.59
   dTDP-4-dehydro-6-deoxy-alpha-D-glucose(2-) + L-glutamate => 2-Oxoglutarate + dTDP-4-amino-4,6-dideoxy-D-galactose  (cytosol)
   Genes: WKY_RS04335

12. dTDP-4-amino-4,6-dideoxy-D-glucose acetyltransferase (TDPADGAT), EC 2.3.1.210
   Acetyl-CoA + dTDP-4-amino-4,6-dideoxy-D-galactose => CoA + dTDP-4-acetamido-4,6-dideoxy-D-galactose + H+  (cytosol)
   Genes: WKY_RS04340

13. DTDP-4-Dehydrorhamnose 3, 5-Epimerase (TDPDRE), EC 5.1.3.13
   dTDP-4-dehydro-6-deoxy-alpha-D-glucose(2-) => dTDP-4-dehydro-6-deoxy-L-mannose(2-)  (cytosol)
   Genes: WP_001100795.1 or WKY_RS13355

14. myristoyl-lipoteichoic acid synthesis (n=24), linked, N-acetylglucosamine substituted (TECA5S140), EC 2.7.8.-
   Myristoyllipoteichoic acid (n=24), linked, unsubstituted + 24 UDP-N-acetyl-alpha-D-glucosamine(2-) <=> 24 H+ + Myristoyllipoteichoic acid (n=24), linked, N-acetyl-D-glucosamine + 24 UDP  (cytosol)
   Genes: WKY_RS04370

15. palmitoyl-lipoteichoic acid synthesis (n=24), linked, N-acetylglucosamine substituted (TECA5S160), EC 2.7.8.-
   Palmitoyllipoteichoic acid (n=24), linked, unsubstituted + 24 UDP-N-acetyl-alpha-D-glucosamine(2-) <=> 24 H+ + Palmitoyllipoteichoic acid (n=24), linked, N-acetyl-D-glucosamine + 24 UDP  (cytosol)
   Genes: WKY_RS04370

16. stearoyl-lipoteichoic acid synthesis (n=24), linked, N-acetylglucosamine substituted (TECA5S180), EC 2.7.8.-
   Stearoyllipoteichoic acid (n=24), linked, unsubstituted + 24 UDP-N-acetyl-alpha-D-glucosamine(2-) <=> 24 H+ + Stearoyllipoteichoic acid (n=24), linked, N-acetyl-D-glucosamine + 24 UDP  (cytosol)
   Genes: WKY_RS04370

17. anteisopentadecanoyl-lipoteichoic acid synthesis (n=24), linked, N-acetylglucosamine substituted (TECA5SAI15), EC 2.7.8.-
   Anteisopentadecanoyllipoteichoic acid (n=24), linked, unsubstituted + 24 UDP-N-acetyl-alpha-D-glucosamine(2-) <=> Anteisopentadecanoyllipoteichoic acid (n=24), linked, N-acetyl-D-glucosamine + 24 H+ + 24 UDP  (cytosol)
   Genes: WKY_RS04370

18. anteisoheptadecanoyl-lipoteichoic acid synthesis (n=24), linked, N-acetylglucosamine substituted (TECA5SAI17), EC 2.7.8.-
   Anteisoheptadecanoyllipoteichoic acid (n=24), linked, unsubstituted + 24 UDP-N-acetyl-alpha-D-glucosamine(2-) <=> Anteisoheptadecanoyllipoteichoic acid (n=24), linked, N-acetyl-D-glucosamine + 24 H+ + 24 UDP  (cytosol)
   Genes: WKY_RS04370

19. isotetradecanoyl-lipoteichoic acid synthesis (n=24), linked, N-acetylglucosamine substituted (TECA5SI14), EC 2.7.8.-
   Isotetradecanoyllipoteichoic acid (n=24), linked, unsubstituted + 24 UDP-N-acetyl-alpha-D-glucosamine(2-) <=> 24 H+ + Isotetradecanoyllipoteichoic acid (n=24), linked, N-acetyl-D-glucosamine + 24 UDP  (cytosol)
   Genes: WKY_RS04370

20. isopentadecanoyl-lipoteichoic acid synthesis (n=24), linked, N-acetylglucosamine substituted (TECA5SI15), EC 2.7.8.-
   Isopentadecanoyllipoteichoic acid (n=24), linked, unsubstituted + 24 UDP-N-acetyl-alpha-D-glucosamine(2-) <=> 24 H+ + Isopentadecanoyllipoteichoic acid (n=24), linked, N-acetyl-D-glucosamine + 24 UDP  (cytosol)
   Genes: WKY_RS04370

21. isohexadecanoyl-lipoteichoic acid synthesis (n=24), linked, N-acetylglucosamine substituted (TECA5SI16), EC 2.7.8.-
   Isohexadecanoyllipoteichoic acid (n=24), linked, unsubstituted + 24 UDP-N-acetyl-alpha-D-glucosamine(2-) <=> 24 H+ + Isohexadecanoyllipoteichoic acid (n=24), linked, N-acetyl-D-glucosamine + 24 UDP  (cytosol)
   Genes: WKY_RS04370

22. isoheptadecanoyl-lipoteichoic acid synthesis (n=24), linked, N-acetylglucosamine substituted (TECA5SI17), EC 2.7.8.-
   Isoheptadecanoyllipoteichoic acid (n=24), linked, unsubstituted + 24 UDP-N-acetyl-alpha-D-glucosamine(2-) <=> 24 H+ + Isoheptadecanoyllipoteichoic acid (n=24), linked, N-acetyl-D-glucosamine + 24 UDP  (cytosol)
   Genes: WKY_RS04370

23. teichuronic acid n=45 unlinked GalNAc-GlcA repeated (TEICH45)
   45 UDP-N-acetyl-D-galactosamine(2-) + 45 UDP-D-glucuronate <=> 45 H+ + teichuronic acid (GlcA + GalNac, 45 repeating unit) + 45 UDP + 45 UMP  (cytosol)
   Genes: unknown genes and WKY_RS13360 and unknown genes

24. UDP-N-acetylenolpyruvoylglucosamine reductase (UAPGR), EC 1.1.1.158
   H+ + NADPH + UDP-N-acetyl-3-O-(1-carboxyvinyl)-D-glucosamine => NADP+ + UDP-N-acetylmuramate  (cytosol)
   Genes: WP_001016654.1 or WKY_RS03330

25. UDP-N-acetylmuramoyl-L-alanine synthetase (UAMAS), EC 6.3.2.8
   L-alanine + ATP + UDP-N-acetylmuramate => ADP + H+ + phosphate + UDP-N-acetylmuramoyl-L-alanine  (cytosol)
   Genes: WKY_RS23720 or (WP_000919226.1 or WP_000030923.1)

26. UDP-N-acetylmuramoyl-L-alanyl-D-glutamate synthetase (UAMAGS), EC 6.3.2.9
   ATP + D-Glutamate + UDP-N-acetylmuramoyl-L-alanine => ADP + H+ + phosphate + UDP-N-acetylmuramoyl-L-alanyl-D-glutamate  (cytosol)
   Genes: WKY_RS23735

27. UDP-N-acetylmuramoyl-L-alanyl-D-glutamate:L-lysine ligase (AMAGLL)
   ATP + L-lysine + UDP-N-acetylmuramoyl-L-alanyl-D-glutamate <=> ADP + H+ + phosphate + UDP-N-acetylmuramoyl-L-alanyl-alpha-D-glutamyl-L-lysine  (cytosol)
   Genes: WP_000192752.1 or WKY_RS08970

28. UDP-N-acetylmuramoyl-L-alanyl-D-glutamyl-meso-2,6-diaminopimelate synthetase (UAAGDS), EC 6.3.2.13
   meso-2,6-Diaminoheptanedioate + ATP + UDP-N-acetylmuramoyl-L-alanyl-D-glutamate => ADP + H+ + phosphate + UDP-N-acetylmuramoyl-L-alanyl-D-gamma-glutamyl-meso-2,6-diaminopimelate  (cytosol)
   Genes: WKY_RS23750

29. UDP-N-acetylmuramoyl-L-alanyl-D-glutamyl-meso-2,6-diaminopimeloyl-D-alanyl-D-alanine synthetase (UGMDDS), EC 6.3.2.15
   D-Alanyl-D-alanine + ATP + UDP-N-acetylmuramoyl-L-alanyl-D-gamma-glutamyl-meso-2,6-diaminopimelate => ADP + H+ + phosphate + UDP-N-acetylmuramoyl-L-alanyl-D-glutamyl-meso-2,6-diaminopimeloyl-D-alanyl-D-alanine  (cytosol)

30. phospho-N-acetylmuramoyl-pentapeptide-transferase (meso-2,6-diaminopimelate) (PAPPT3), EC 2.7.8.13
   Undecaprenyl phosphate + UDP-N-acetylmuramoyl-L-alanyl-D-glutamyl-meso-2,6-diaminopimeloyl-D-alanyl-D-alanine => Undecaprenyl-diphospho-N-acetylmuramoyl-L-alanyl-D-glutamyl-meso-2,6-diaminopimeloyl-D-alanyl-D-alanine + UMP  (cytosol)
   Genes: WP_000964131.1 or WKY_RS23740

31. UDP-N-acetylglucosamine-N-acetylmuramyl-(pentapeptide)pyrophosphoryl-undecaprenol N-acetylglucosamine transferase (UAGPT3), EC 2.4.1.227
   UDP-N-acetyl-alpha-D-glucosamine(2-) + Undecaprenyl-diphospho-N-acetylmuramoyl-L-alanyl-D-glutamyl-meso-2,6-diaminopimeloyl-D-alanyl-D-alanine => H+ + Undecaprenyl-diphospho-N-acetylmuramoyl-(N-acetylglucosamine)-L-ala-D-glu-meso-2,6-diaminopimeloyl-D-ala-D-ala + UDP  (cytosol)
   Genes: WP_001680276.1 or WKY_RS23725

32. glutamine synthetase (uaagmda) (GLNSP3), EC 6.3.1.2
   ATP + Ammonium + Undecaprenyl-diphospho-N-acetylmuramoyl-(N-acetylglucosamine)-L-ala-D-glu-meso-2,6-diaminopimeloyl-D-ala-D-ala => ADP + H+ + phosphate + Undecaprenyl-diphospho-N-acetylmuramoyl-(N-acetylglucosamine)-L-alanyl-D-glutaminyl-meso-2,6-diaminopimeloyl-D-alanyl-D-alanine  (cytosol)
   Genes: WKY_RS03850

33. Peptidoglycan subunit synthesis (PEPGLY)
   Peptidoglycan polymer (n-1 subunits) + H+ + Undecaprenyl-diphospho-N-acetylmuramoyl-(N-acetylglucosamine)-L-ala-D-glu-meso-2,6-diaminopimeloyl-D-ala-D-ala => Peptidoglycan polymer (n subunits) + CO2 + Undecaprenyl diphosphate  (cytosol)
   Genes: WKY_RS23420 or WKY_RS06385

34. undecaprenyl-diphosphatase (UDCPDP), EC 3.6.1.27
   H2O + Undecaprenyl diphosphate => H+ + phosphate + Undecaprenyl phosphate  (cytosol)
   Genes: WP_001305111.1 or WKY_RS08045 or WP_000892317.1

35. UDP-N-acetylglucosamine:undecaprenylphosphate N-acetylglucosamine -1-phosphate transferase (ACGAMT), EC 2.7.8.33
   UDP-N-acetyl-alpha-D-glucosamine(2-) + Undecaprenyl phosphate => UMP + Undecaprenyl diphospho N-acetyl-glucosamine  (cytosol)
   Genes: WKY_RS04370

36. phospho-N-acetylmuramoyl-pentapeptide-transferase (gamma-glutamate) (PAPPT2), EC 2.7.8.13
   UDP-N-acetylmuramoyl-L-alanyl-gamma-D-glutamyl-L-lysyl-D-alanyl-D-alanine + Undecaprenyl phosphate => Undecaprenyl-diphospho-N-acetylmuramoyl-L-alanyl-gamma-D-glutamyl-L-lysyl-D-alanyl-D-alanine + UMP  (cytosol)
   Genes: WKY_RS23740 or WP_000964131.1

37. UDP-N-acetylglucosamine-N-acetylmuramyl-(pentapeptide)pyrophosphoryl-undecaprenol N-acetylglucosamine transferase (UAGPT2), EC 2.4.1.227
   Undecaprenyl-diphospho-N-acetylmuramoyl-L-alanyl-gamma-D-glutamyl-L-lysyl-D-alanyl-D-alanine + UDP-N-acetyl-alpha-D-glucosamine(2-) => H+ + Undecaprenyl-diphospho-N-acetylmuramoyl-(N-acetylglucosamine)-L-alanyl-gamma-D-glutamyl-L-lysyl-D-alanyl-D-alanine + UDP  (cytosol)
   Genes: WKY_RS23725 or WP_001680276.1

38. glutamine synthetase (uaaGgla) (GLNSP2), EC 6.3.1.2
   ATP + Ammonium + Undecaprenyl-diphospho-N-acetylmuramoyl-(N-acetylglucosamine)-L-alanyl-gamma-D-glutamyl-L-lysyl-D-alanyl-D-alanine => ADP + H+ + phosphate + Undecaprenyl-diphospho-N-acetylmuramoyl-(N-acetylglucosamine)-L-alanyl-D-isoglutaminyl-L-lysyl-D-alanyl-D-alanine  (cytosol)
   Genes: WKY_RS03850

39. Undecaprenyl diphosphate synthase (UDCPDPS), EC 2.5.1.31
   Farnesyl diphosphate + 8 Isopentenyl diphosphate => 8 Diphosphate + Undecaprenyl diphosphate  (cytosol)
   Genes: WKY_RS23305

40. URFGTT, EC 2.1.1.-
   2-Octaprenyl-6-methoxy-1,4-benzoquinone + S-Adenosyl-L-methionine => 2-Octaprenyl-3-methyl-6-methoxy-1,4-benzoquinone + S-Adenosyl-L-homocysteine + H+  (cytosol)
   Genes: 1169404.3.4213_13.peg